Fatty acid biosynthesis in Saccharomyces cerevisiae S288C
Subsystem of The Consensus Genome-Scale Metabolic Model of Yeast (cumbof/muODE), a genome-scale metabolic model of Saccharomyces cerevisiae S288C. It holds 46 reactions and 15 genes.

reaction | equation | compartment | EC | gene rule | PMID
acetyl-Coa carboxylase | acetyl-CoA + ATP + bicarbonate -> ADP + H+ + malonyl-CoA + phosphate | mitochondrion | 6.3.4.14, 6.4.1.2 | HFA1 | 14761959
malonyl-CoA-ACP transacylase | H+ + malonyl-CoA + ACP1 <-> carboxyacetyl-ACP + CoA | mitochondrion | 2.3.1.39 | ACP1 and MCT1 | 15387819
B-ketoacyl-ACP synthase (acetoacetyl-ACP) | acetyl-ACP + carboxyacetyl-ACP -> CO2 + ACP1 + acetoacetyl-ACP | mitochondrion | 2.3.1.41 | CEM1 and ACP1 | 8412701
acetyl-CoA ACP transacylase | acetyl-CoA + ACP1 <-> acetyl-ACP + CoA | mitochondrion | - | ACP1 | 15387819
3-oxoacyl-ACP reductase (3-hydroxybutanoyl-ACP) | H+ + NADPH + acetoacetyl-ACP -> NADP(+) + 3-hydroxybutanoyl-ACP | mitochondrion | 1.1.1.100 | OAR1 | 9388293
3-hydroxyacyl-thioester dehydratase (trans-but-2-enoyl-ACP) | 3-hydroxybutanoyl-ACP <-> H2O + trans-but-2-enoyl-ACP | mitochondrion | 4.2.1.- | HTD2 | 15387819
B-ketoacyl-ACP synthase (3-oxo-hexanoyl-ACP) | carboxyacetyl-ACP + butanoyl-ACP -> CO2 + ACP1 + 3-oxo-hexanoyl-ACP | mitochondrion | 2.3.1.41 | CEM1 and ACP1 | 8412701
3-oxoacyl-ACP reductase (3-hydroxyhexanoyl-ACP) | H+ + NADPH + 3-oxo-hexanoyl-ACP -> NADP(+) + 3-hydroxyhexanoyl-ACP | mitochondrion | 1.1.1.100 | OAR1 | 9388293
3-hydroxyacyl-thioester dehydratase (trans-hex-2-enoyl-ACP) | 3-hydroxyhexanoyl-ACP <-> H2O + trans-hex-2-enoyl-ACP | mitochondrion | 4.2.1.- | HTD2 | 15387819
B-ketoacyl-ACP synthase (3-oxo-octanoyl-ACP) | carboxyacetyl-ACP + hexanoyl-ACP -> CO2 + ACP1 + 3-oxo-octanoyl-ACP | mitochondrion | 2.3.1.41 | CEM1 and ACP1 | 8412701
3-oxoacyl-ACP reductase (3-hydroxyoctanoyl-ACP) | H+ + NADPH + 3-oxo-octanoyl-ACP -> NADP(+) + 3-hydroxyoctanoyl-ACP | mitochondrion | 1.1.1.100 | OAR1 | 9388293
3-hydroxyacyl-thioester dehydratase (trans-oct-2-enoyl-ACP) | 3-hydroxyoctanoyl-ACP <-> H2O + trans-oct-2-enoyl-ACP | mitochondrion | 4.2.1.- | HTD2 | 15387819
acetyl-CoA carboxylase, reaction | acetyl-CoA + ATP + bicarbonate -> ADP + H+ + malonyl-CoA + phosphate | cytoplasm | 6.3.4.14 | BPL1 and ACC1 | -
fatty-acyl-CoA synthase (n-C16:0CoA) | acetyl-CoA + 21 H+ + 7 malonyl-CoA + 14 NADPH -> 7 CO2 + 7 CoA + 7 H2O + 14 NADP(+) + palmitoyl-CoA | cytoplasm | 2.3.1.86 | FAS1 and FAS2 | 22345606
fatty-acyl-CoA synthase (n-C18:0CoA) | acetyl-CoA + 24 H+ + 8 malonyl-CoA + 16 NADPH -> 8 CO2 + 8 CoA + 8 H2O + 16 NADP(+) + stearoyl-CoA | cytoplasm | 2.3.1.86 | FAS1 and FAS2 | 22345606
fatty-acid--CoA ligase (decanoate) | ATP + CoA + decanoate <-> AMP + decanoyl-CoA + diphosphate | peroxisome | 6.2.1.3 | FAA2 | -
fatty-acid--CoA ligase (dodecanoate) | ATP + CoA + laurate <-> AMP + diphosphate + lauroyl-CoA | peroxisome | 6.2.1.3 | FAA2 | -
fatty-acid--CoA ligase (hexadecanoate) | ATP + CoA + palmitate <-> AMP + diphosphate + palmitoyl-CoA | peroxisome | 6.2.1.3 | FAA2 | -
fatty-acid--CoA ligase (octanoate) | ATP + CoA + octanoate <-> AMP + diphosphate + octanoyl-CoA | peroxisome | 6.2.1.3 | FAA2 | -
fatty-acid--CoA ligase (tetradecanoate) | ATP + CoA + myristate <-> AMP + diphosphate + myristoyl-CoA | peroxisome | 6.2.1.3 | FAA2 | -
fatty-acid--CoA ligase (dodecanoate), ER membrane | CoA + ATP + laurate <-> lauroyl-CoA + AMP + diphosphate | endoplasmic reticulum membrane | 6.2.1.3 | FAA1 | 22345606
fatty-acid--CoA ligase (tetradecanoate), ER membrane | CoA + ATP + myristate <-> myristoyl-CoA + AMP + diphosphate | endoplasmic reticulum membrane | 6.2.1.3 | FAA4 or FAA1 | 22345606
fatty-acid--CoA ligase (hexadecanoate), ER membrane | CoA + ATP + palmitate <-> palmitoyl-CoA + AMP + diphosphate | endoplasmic reticulum membrane | 6.2.1.3 | FAA4 or FAA1 | 22345606
fatty-acid--CoA ligase (hexadecenoate), ER membrane | CoA + ATP + palmitoleate <-> palmitoleoyl-CoA(4-) + AMP + diphosphate | endoplasmic reticulum membrane | 6.2.1.3 | FAA4 or FAA1 | 22345606
fatty-acid--CoA ligase (octadecanoate), ER membrane | CoA + ATP + stearate <-> stearoyl-CoA + AMP + diphosphate | endoplasmic reticulum membrane | 6.2.1.3 | FAA4 or FAA1 | 22345606
fatty-acid--CoA ligase (octadecenoate), ER membrane | CoA + ATP + oleate <-> oleoyl-CoA + AMP + diphosphate | endoplasmic reticulum membrane | 6.2.1.3 | FAA4 or FAA1 | 22345606
fatty-acid--CoA ligase (dodecanoate), lipid particle | CoA + ATP + laurate <-> diphosphate + AMP + lauroyl-CoA | lipid particle | 6.2.1.3 | FAA1 | 22345606
fatty-acid--CoA ligase (tetradecanoate), lipid particle | CoA + ATP + myristate <-> diphosphate + AMP + myristoyl-CoA | lipid particle | 6.2.1.3 | FAA4 or FAA1 | 22345606
fatty-acid--CoA ligase (hexadecanoate), lipid particle | CoA + ATP + palmitate <-> diphosphate + AMP + palmitoyl-CoA | lipid particle | 6.2.1.3 | FAA4 or FAA1 | 22345606
fatty-acid--CoA ligase (hexadecenoate), lipid particle | CoA + ATP + palmitoleate <-> diphosphate + AMP + palmitoleoyl-CoA(4-) | lipid particle | 6.2.1.3 | FAA4 or FAA1 | 22345606
fatty-acid--CoA ligase (octadecanoate), lipid particle | CoA + ATP + stearate <-> diphosphate + AMP + stearoyl-CoA | lipid particle | 6.2.1.3 | FAA4 or FAA1 | 22345606
fatty-acid--CoA ligase (octadecenoate), lipid particle | CoA + ATP + oleate <-> diphosphate + AMP + oleoyl-CoA | lipid particle | 6.2.1.3 | FAA4 or FAA1 | 22345606
fatty-acid--CoA ligase (hexadecenoate), peroxisome | ATP + CoA + palmitoleate <-> AMP + diphosphate + palmitoleoyl-CoA(4-) | peroxisome | 6.2.1.3 | FAA2 | 22345606
fatty-acid--CoA ligase (octadecanoate), peroxisome | ATP + CoA + stearate <-> AMP + diphosphate + stearoyl-CoA | peroxisome | 6.2.1.3 | FAA2 | 22345606
fatty-acid--CoA ligase (octadecenoate), peroxisome | ATP + CoA + oleate <-> AMP + diphosphate + oleoyl-CoA | peroxisome | 6.2.1.3 | FAA2 | 22345606
fatty-acid--CoA ligase (arachidate), cell envelope | ATP + CoA + arachidate <-> AMP + diphosphate + icosanoyl-CoA | cell envelope | 6.2.1.3 | FAA3 | 22345606
fatty-acid--CoA ligase (behenate), cell envelope | ATP + CoA + behenate <-> AMP + diphosphate + docosanoyl-CoA | cell envelope | 6.2.1.3 | FAA3 | 22345606
fatty-acid--CoA ligase (lignoceric acid), cell envelope | ATP + CoA + lignoceric acid <-> AMP + diphosphate + tetracosanoyl-CoA | cell envelope | 6.2.1.3 | FAA3 | 22345606
fatty-acid--CoA ligase (cerotic acid), cell envelope | ATP + CoA + cerotic acid <-> AMP + diphosphate + hexacosanoyl-CoA | cell envelope | 6.2.1.3 | FAA3 | 22345606
fatty-acid--CoA ligase (behenate), ER membrane | CoA + ATP + behenate <-> docosanoyl-CoA + AMP + diphosphate | endoplasmic reticulum membrane | - | FAT1 | 22345606
fatty-acid--CoA ligase (lignoceric acid), ER membrane | CoA + ATP + lignoceric acid <-> tetracosanoyl-CoA + AMP + diphosphate | endoplasmic reticulum membrane | - | FAT1 | 22345606
fatty-acid--CoA ligase (cerotic acid), ER membrane | CoA + ATP + cerotic acid <-> hexacosanoyl-CoA + AMP + diphosphate | endoplasmic reticulum membrane | - | FAT1 | 22345606
fatty-acid--CoA ligase (behenate), lipid particle | CoA + ATP + behenate <-> diphosphate + AMP + docosanoyl-CoA | lipid particle | - | FAT1 | 22345606
fatty-acid--CoA ligase (lignoceric acid), lipid particle | CoA + ATP + lignoceric acid <-> diphosphate + AMP + tetracosanoyl-CoA | lipid particle | - | FAT1 | 22345606
fatty-acid--CoA ligase (cerotic acid), lipid particle | CoA + ATP + cerotic acid <-> diphosphate + AMP + hexacosanoyl-CoA | lipid particle | - | FAT1 | 22345606
long-chain-fatty-acid---CoA ligase | ATP + CoA + (9Z,12Z)-octadecadienoate -> AMP + diphosphate + trans-2,cis-9-octadecadienoyl-CoA | cytoplasm | 6.2.1.3 | FAA1 or FAA2 or FAA4 or FAA3 | -

Genes: ACP1, HFA1, BPL1, ACC1, FAA2, MCT1, FAS1, FAS2, CEM1, OAR1, HTD2, FAA1, FAA4, FAA3, FAT1